SK_MEL_28_Zielinski_2017_core (PhysiCelldFBA/dfba_sbml_models): Transport, Mitochondrial
Organism: Homo sapiens
27 reactions and 22 genes.
The model file names no subsystems; reactions are grouped by the subsystem or pathway that their identifiers have in BiGG, VMH, KEGG or MetaCyc, so a group may be only a fragment of its pathway.

1. 3-methyl-2-oxobutanoate mitochondrial transport via proton symport
   3-Methyl-2-oxobutanoate [cytosol] + H+ [cytosol] <-> 3-Methyl-2-oxobutanoate [mitochondrion] + H+ [mitochondrion]

2. 3-Methyl-2-oxopentanoate mitochondrial transport via proton symport
   (S)-3-Methyl-2-oxopentanoate [cytosol] + H+ [cytosol] <-> (S)-3-Methyl-2-oxopentanoate [mitochondrion] + H+ [mitochondrion]

3. 4-methyl-2-oxopentanoate mitochondrial transport  via proton symport
   4-Methyl-2-oxopentanoate [cytosol] + H+ [cytosol] <-> 4-Methyl-2-oxopentanoate [mitochondrion] + H+ [mitochondrion]

4. Acetoacetate mitochondrial transport via H+ symport
   Acetoacetate [cytosol] + H+ [cytosol] <-> Acetoacetate [mitochondrion] + H+ [mitochondrion]
   Genes: SLC16A1

5. O-acetylcarnintine transport into mitochondria via diffusion
   O-Acetylcarnitine [cytosol] -> O-Acetylcarnitine [mitochondrion]
   Genes: SLC25A20

6. arginine mitochondrial transport via ornithine carrier
   L-Arginine [cytosol] + H+ [mitochondrion] <-> H+ [cytosol] + L-Arginine [mitochondrion]
   Genes: SLC25A2 or SLC25A15

7. L-asparagine transport, mitochondrial
   L-Asparagine [cytosol] <-> L-Asparagine [mitochondrion]

8. aspartate-glutamate mitochondrial shuttle
   L-Glutamate [cytosol] + H+ [cytosol] + L-Aspartate [mitochondrion] <-> L-Aspartate [cytosol] + L-Glutamate [mitochondrion] + H+ [mitochondrion]
   Genes: SLC25A12 or SLC25A13

9. L-glutamate reversible transport via proton symport, mitochondrial
   L-Glutamate [cytosol] + H+ [cytosol] <-> L-Glutamate [mitochondrion] + H+ [mitochondrion]
   Genes: SLC25A12 or SLC25A13 or SLC25A22 or SLC25A18

10. ADP/ATP transporter, mitochondrial, EC 2.7.4.6
   ADP [cytosol] + ATP [mitochondrion] <-> ATP [cytosol] + ADP [mitochondrion]
   Genes: SLC25A4 or SLC25A5 or SLC25A6

11. CO2 transport (diffusion), mitochondrial
   CO2 [cytosol] <-> CO2 [mitochondrion]

12. L-carnitine transport out of mitochondria via diffusion
   L-Carnitine [mitochondrion] <-> L-Carnitine [cytosol]
   Genes: SLC25A20

13. fumarate transport, mitochondrial
   Fumarate [cytosol] + Phosphate [mitochondrion] <-> Phosphate [cytosol] + Fumarate [mitochondrion]
   Genes: SLC25A10

14. L-glutamine transport via electroneutral transporter
   L-Glutamine [cytosol] <-> L-Glutamine [mitochondrion]

15. glycine passive transport to mitochondria
   Glycine [cytosol] <-> Glycine [mitochondrion]

16. H2O transport, mitochondrial
   H2O [cytosol] <-> H2O [mitochondrion]
   Genes: AQP8

17. Uncoupling protein
   H+ [cytosol] <-> H+ [mitochondrion]
   Genes: UCP3 or UCP1 or UCP2 or UCP3 or SLC25A27 or SLC25A14 or SLC25A14

18. Lysine mitochondrial transport via ornithine carrier
   L-Lysine [cytosol] + H+ [mitochondrion] <-> H+ [cytosol] + L-Lysine [mitochondrion]
   Genes: SLC25A2 or SLC25A15

19. O2 transport (diffusion)
   O2 [cytosol] <-> O2 [mitochondrion]

20. ornithine mitochondrial transport via proton antiport
   H+ [cytosol] + Ornithine [mitochondrion] <-> Ornithine [cytosol] + H+ [mitochondrion]
   Genes: SLC25A2 or SLC25A15

21. ornithine mitochondrial transport exchange with citruline
   L-Citrulline [cytosol] + H+ [cytosol] + Ornithine [mitochondrion] <-> Ornithine [cytosol] + L-Citrulline [mitochondrion] + H+ [mitochondrion]
   Genes: SLC25A15 or SLC25A2

22. phosphatidylethanolamine scramblase
   phosphatidylethanolamine (homo sapiens) [cytosol] <-> phosphatidylethanolamine (homo sapiens) [mitochondrion]

23. L-proline transport, mitochondrial
   L-Proline [cytosol] <-> L-Proline [mitochondrion]

24. phosphatidylserine flippase
   ATP [cytosol] + H2O [cytosol] + phosphatidylserine (homo sapiens) [cytosol] -> ADP [cytosol] + H+ [cytosol] + Phosphate [cytosol] + phosphatidylserine (homo sapiens) [mitochondrion]
   Genes: ATP8A1 or ATP10A

25. pyruvate mitochondrial transport via proton symport
   H+ [cytosol] + Pyruvate [cytosol] <-> H+ [mitochondrion] + Pyruvate [mitochondrion]
   Genes: SLC16A1

26. alpha-ketoglutarate/malate transporter
   L-Malate [cytosol] + 2-Oxoglutarate [mitochondrion] <-> 2-Oxoglutarate [cytosol] + L-Malate [mitochondrion]
   Genes: SLC25A11

27. citrate transport, mitochondrial
   Citrate [cytosol] + L-Malate [mitochondrion] <-> L-Malate [cytosol] + Citrate [mitochondrion]
   Genes: SLC25A1

Genes: SLC16A1, SLC25A20, SLC25A11, SLC25A2, SLC25A15, SLC25A12, SLC25A13, SLC25A4, SLC25A5, SLC25A6, SLC25A1, SLC25A10, SLC25A22, SLC25A18, AQP8, UCP3, UCP1, UCP2, SLC25A27, SLC25A14, ATP8A1, ATP10A